A KEGG organism pathway
Organism: Streptococcus pneumoniae SPN994038 (serotype 3) (Prokaryotes > Bacteria > Bacilli > Streptococcus)
Projected from a reference pathway through KEGG orthologs, so not all of it need apply to this organism.

## Reactions
Protoporphyrin => Heme. Protoporphyrin + Fe2+ <=> Heme + 2 H+ (R00310, EC 4.98.1.1). Catalysed by protoporphyrin/coproporphyrin ferrochelatase: hemH (SPN994038_08980).
Coproporphyrin III => Fe-coproporphyrin III. Fe-coproporphyrin III + 2 H+ <=> Coproporphyrin III + Fe2+ (R11329, EC 4.99.1.9). Catalysed by protoporphyrin/coproporphyrin ferrochelatase: hemH.

The pathway described above: Porphyrin metabolism - Streptococcus pneumoniae SPN994038 (serotype 3)
KEGG pathway spnm00860
Class: Metabolism > Metabolism of cofactors and vitamins
